One subsystem of AGORA 1.03 Bacillus mojavensis RO-H-1 = KCTC3706, a genome-scale metabolic model of Bacillus mojavensis RO-H-1 = KCTC3706: 12 reactions and 14 genes.

1. 4-amino-5-hydroxymethyl-2-methylpyrimidine synthetase
   5-amino-1-(5-phospho-D-ribosyl)imidazole + H2O => 4-Amino-5-hydroxymethyl-2-methylpyrimidine + glycolaldehyde + 0.5 O2 + phosphate  (cytosol)
   Genes: g.206745.CDS.242

2. hydroxymethylpyrimidine kinase (ATP), EC 2.7.1.49
   4-Amino-5-hydroxymethyl-2-methylpyrimidine + ATP => 4-Amino-2-methyl-5-phosphomethylpyrimidine + ADP + H+  (cytosol)
   Genes: 1051501.3.peg.2509 or 1051501.3.peg.3984 or 1051501.3.peg.917

3. phosphomethylpyrimidine kinase, EC 2.7.4.7
   4-Amino-2-methyl-5-phosphomethylpyrimidine + ATP => 2-Methyl-4-amino-5-hydroxymethylpyrimidine diphosphate + ADP  (cytosol)
   Genes: 1051501.3.peg.2509 or 1051501.3.peg.3984 or 1051501.3.peg.917

4. thiamine-phosphate diphosphorylase, EC 2.5.1.3
   2-Methyl-4-amino-5-hydroxymethylpyrimidine diphosphate + 4-Methyl-5-(2-phosphoethyl)-thiazole + H+ => Diphosphate + Thiamin monophosphate  (cytosol)
   Genes: 1051501.3.peg.2503 or 1051501.3.peg.951

5. thiamine-phosphate kinase, EC 2.7.4.16
   ATP + Thiamin monophosphate => ADP + Thiamine diphosphate  (cytosol)
   Genes: g.206745.CDS.387

6. 4-amino-2-methyl-5-phosphomethylpyrimidine synthetase
   5-amino-1-(5-phospho-D-ribosyl)imidazole + H2O + NAD+ => 4-Amino-2-methyl-5-phosphomethylpyrimidine + 2 Formate + 3 H+ + NADH  (cytosol)
   Genes: 1051501.3.peg.2185

7. Glycine oxidase
   Glycine + O2 => Hydrogen peroxide + Iminoglycine  (cytosol)
   Genes: g.206745.CDS.1142

8. GLYO1
   Glycine + H2O + O2 => glyoxylate + Hydrogen peroxide + Ammonium  (cytosol)
   Genes: g.206745.CDS.1142

9. thiazole phosphate synthesis
   ATP + L-cysteine + 1-deoxy-D-xylulose 5-phosphate + L-tyrosine => 4-Hydroxy-benzyl alcohol + 4-Methyl-5-(2-phosphoethyl)-thiazole + L-alanine + AMP + CO2 + H2O + H+ + Diphosphate  (cytosol)
   Genes: 1051501.3.peg.2507

10. Thiamin Pyrophosphokinase (Ec 2.7.6.2)
   ATP + Thiamin => AMP + H+ + Thiamine diphosphate  (cytosol)
   Genes: g.206745.CDS.1678

11. thiaminase, EC 3.5.99.2
   H2O + Thiamin => 4-Amino-5-hydroxymethyl-2-methylpyrimidine + 4-Methyl-5-(2-hydroxyethyl)-thiazole + H+  (cytosol)
   Genes: g.206745.CDS.4006 or g.206745.CDS.334

12. hydroxyethylthiazole kinase, EC 2.7.1.50
   4-Methyl-5-(2-hydroxyethyl)-thiazole + ATP => 4-Methyl-5-(2-phosphoethyl)-thiazole + ADP + H+  (cytosol)
   Genes: g.206745.CDS.2458

Subsystem: Thiamine metabolism